Riboflavin metabolism in Gardnerella vaginalis
Subsystem of 2702.98 (emmamglass/bacterialvaginosis_interactions), a genome-scale metabolic model of Gardnerella vaginalis. It holds 4 reactions and 3 genes.
The model file names no subsystems; reactions are grouped by the subsystem or pathway that their identifiers have in BiGG, VMH, KEGG or MetaCyc, so a group may be only a fragment of its pathway.
Gene identifiers with a prefix, such as gvg:HMPREF0421_20346, appear to be sequence matches in KEGG and can belong to other species.

- Riboflavin + ATP <=> FMN + ADP in the cytosol. ATP:riboflavin 5'-phosphotransferase (EC 2.7.1.26), encoded by gvg:HMPREF0421_20346 or sbr:SY1_23010.
- ATP + FMN => FAD + PPi in the cytosol. ATP:FMN adenylyltransferase (EC 2.7.7.2), encoded by gvg:HMPREF0421_20346 or sbr:SY1_23010.
- 5-Amino-6--5-phosphoribitylaminouracil + H2O => 4--1-D-Ribitylamino-5-aminouracil + Phosphate in the cytosol. 5-amino-6-(5-phosphoribitylamino)uracil phosphatase (EC 3.1.3.-, 3.1.3.104), encoded by cpat:CLPA_c11640.
- FAD + H2O => FMN + AMP + 2 H+ in the cytosol. FAD nucleotidohydrolase (EC 3.6.1.18, 3.6.1.9), no gene assigned.